Porphyrin and chlorophyll metabolism in Wolbachia endosymbiont of Drosophila melanogaster
Subsystem of KBase model GCF_000008025.1, a genome-scale metabolic model of Wolbachia endosymbiont of Drosophila melanogaster. It holds 20 reactions and 8 genes.
The model file names no subsystems; reactions are grouped by the subsystem or pathway that their identifiers have in BiGG, VMH, KEGG or MetaCyc, so a group may be only a fragment of its pathway.

- 4 H+ + UroporphyrinogenI <=> 4 CO2 + CoproporphyrinogenI in the cytosol. Uroporphyrinogen I carboxy-lyase (EC 4.1.1.37), encoded by WD_RS04670.
- ATP + L-Glutamate + tRNA-Glu => PPi + AMP + H+ + L-Glutamyl-tRNA-Glu in the cytosol. L-Glutamate:tRNA(Glu) ligase (AMP-forming) (EC 6.1.1.17, 6.1.1.24), encoded by WD_RS01930.
- 2 5-Aminolevulinate => 2 H2O + H+ + Porphobilinogen in the cytosol. 5-aminolevulinate hydro-lyase (adding 5-aminolevulinate and cyclizing; porphobilinogen-forming) (EC 4.2.1.24), encoded by WD_RS00720.
- H2O + 4 Porphobilinogen => 4 NH3 + Hydroxymethylbilane in the cytosol. porphobilinogen:(4-[2-carboxyethyl]-3-[carboxymethyl]pyrrol-2-yl)methyltransferase (hydrolysing) (EC 2.5.1.61, 4.3.1.8), encoded by WD_RS02415.
- Hydroxymethylbilane <=> H2O + UroporphyrinogenIII in the cytosol. Hydroxymethylbilane hydro-lyase(cyclizing) (EC 4.2.1.75), encoded by WD_RS04525.
- 4 H+ + UroporphyrinogenIII <=> 4 CO2 + CoproporphyrinogenIII in the cytosol. Uroporphyrinogen-III carboxy-lyase (EC 4.1.1.37), encoded by WD_RS04670.
- O2 + 2 H+ + CoproporphyrinogenIII <=> 2 H2O + 2 CO2 + ProtoporphyrinogenIX in the cytosol. Coproporphyrinogen:oxygen oxidoreductase(decarboxylating) (EC 1.3.3.3), encoded by WD_RS05515.
- 3 O2 + 2 ProtoporphyrinogenIX => 6 H2O + 2 Protoporphyrin in the cytosol. Protoporphyrinogen-IX:oxygen oxidoreductase (EC 1.3.3.4), no gene assigned.
- Protoporphyrin + Fe2+ <=> Heme + 2 H+ in the cytosol. protoheme ferro-lyase (protoporphyrin-forming) (EC 4.99.1.1), encoded by WD_RS05370.
- H2O + Heme + Farnesyldiphosphate <=> PPi + H+ + hemeO in the cytosol. protoheme IX farnesyltransferase (EC 2.5.1.-), encoded by WD_RS01345.
- 2 S-Adenosyl-L-methionine + UroporphyrinogenIII => 2 S-Adenosyl-homocysteine + H+ + Precorrin 2 in the cytosol. S-Adenosyl-L-methionine:uroporphyrin-III C-methyltransferase (EC 2.1.1.107), no gene assigned.
- NAD + Precorrin 2 => NADH + 2 H+ + Sirohydrochlorin in the cytosol. S-Adenosyl-L-methionine:uroporphyrin-III C-methyltransferase (EC 1.3.1.76), no gene assigned.
- Sirohydrochlorin + Fe2+ => 2 H+ + Siroheme in the cytosol. S-Adenosyl-L-methionine:uroporphyrin-III C-methyltransferase (EC 4.99.1.4), no gene assigned.
- 2 H2O + 4 fe3 => O2 + 4 H+ + 4 Fe2+ in the cytosol. Fe(II):oxygen oxidoreductase (EC 1.16.3.1), no gene assigned.
- Nicotinate ribonucleotide + Dimethylbenzimidazole => H+ + Niacin + alpha-Ribazole 5'-phosphate in the cytosol. Nicotinate-nucleotide:dimethylbenzimidazole phospho-D-ribosyltransferase (EC 2.4.2.21), no gene assigned.
- H2O + alpha-Ribazole 5'-phosphate => Phosphate + alpha-Ribazole in the cytosol. alpha-ribazole 5-phosphate phosphatase (EC 3.1.3.73), no gene assigned.
- alpha-Ribazole + Adenosylcobinamide-GDP => H+ + GMP + Calomide in the cytosol. Adenosylcobalamin 5'-phosphate synthase (EC 2.7.8.26), no gene assigned.
- ATP + H+ + Cobinamide => Triphosphate + Adenosyl cobinamide in the cytosol. ATP:cobinamide Cobeta-adenosyltransferase (EC 2.5.1.17), no gene assigned.
- ATP + Adenosyl cobinamide => ADP + H+ + Adenosyl cobinamide phosphate in the cytosol. Adenosyl cobinamide kinase (EC 2.7.1.156), no gene assigned.
- GTP + Adenosyl cobinamide phosphate => PPi + H+ + Adenosylcobinamide-GDP in the cytosol. Adenosyl cobinamide phosphate guanyltransferase (EC 2.7.7.62), no gene assigned.

Genes: WD_RS04670, WD_RS02415, WD_RS04525, WD_RS01930, WD_RS00720, WD_RS01345, WD_RS05515, WD_RS05370